D-arabinose degradation I in Escherichia albertii
Subsystem of Escherichia_albertii_Metacyc (JunGeng/Microbiota-D3), a genome-scale metabolic model of Escherichia albertii. It holds 3 reactions and 3 genes.

- D-Arabinose <-> D-ribulose in the system. D-arabinose isomerase (EC 5.3.1.3), encoded by fucI [WP_000724180.1].
- ATP + D-ribulose -> ADP + D-ribulose 1-phosphate + H+ in the system. D-ribulokinase, encoded by WP_044713557.1.
- D-ribulose 1-phosphate -> glycerone phosphate + glycolaldehyde in the system. D-ribulose-phosphate aldolase, encoded by WP_000440785.1.

Genes: WP_044713557.1, fucI, WP_000440785.1